Glutamate metabolism in Atopobium parvulum DSM 20469
Subsystem of AGORA 1.03 Atopobium parvulum DSM 20469, a genome-scale metabolic model of Atopobium parvulum DSM 20469. It holds 5 reactions and 8 genes.

reaction | equation | compartment | EC | gene rule | PMID
GLUR: glutamate racemase | D-Glutamate <-> L-glutamate(1-) | cytosol | 5.1.1.3 | 521095.5.peg.235 | -
GLNS: Glutamine Synthetase | ATP + L-glutamate(1-) + Ammonium -> ADP + L-glutamine + proton + hydrogenphosphate | cytosol | 6.3.1.2 | 521095.5.peg.266 or 521095.5.peg.958 | -
GLUN: glutaminase | L-glutamine + Water -> L-glutamate(1-) + Ammonium | cytosol | 1.4.1.13, 1.4.7.1, 3.5.1.2 | g.1956.peg.1015 or g.1956.peg.119 | -
GLUDy: glutamate dehydrogenase (NADP) | L-glutamate(1-) + Water + Nicotinamide adenine dinucleotide phosphate <-> 2-Oxoglutarate + proton + Nicotinamide adenine dinucleotide phosphate - reduced + Ammonium | cytosol | 1.4.1.13, 1.4.1.3, 1.4.1.4 | 521095.5.peg.1131 | -
GLUOX: L-Glutamate:NADP+ oxidoreductase (transaminating) | 2 L-glutamate(1-) + Nicotinamide adenine dinucleotide phosphate <-> 2-Oxoglutarate + L-glutamine + proton + Nicotinamide adenine dinucleotide phosphate - reduced | cytosol | - | (g.1956.peg.534 or g.1956.peg.230) and unknown gene | -

Genes: 521095.5.peg.266, 521095.5.peg.958, 521095.5.peg.1131, g.1956.peg.1015, g.1956.peg.119, g.1956.peg.534, g.1956.peg.230, 521095.5.peg.235